Organism: Saccharomyces cerevisiae S288C
Source: YMDB

Proteins:
Probable 1-acyl-sn-glycerol-3-phosphate acyltransferase (SLC1, YDL052C, P33333); Glycerol-3-phosphate O-acyltransferase 1 (GPT1, YBL011W, P32784); Glycerol-3-phosphate O-acyltransferase 2 (GPT2, YKR067W, P36148); Lysophospholipid acyltransferase (ALE1, YOR175C, Q08548); CDP-diacylglycerol--glycerol-3-phosphate 3-phosphatidyltransferase (PGS1, YCL004W, P25578); Phosphatidate cytidylyltransferase (CDS1, YBR029C, P38221); Cardiolipin synthase (CRD1, YDL142C, Q07560); Lipase 5 (TGL5, YOR081C, Q12043); Lipase 4 (TGL4, YKR089C, P36165); Phosphatidylglycerophosphatase GEP4, mitochondrial (GEP4, YHR100C, P38812); Taz1p (N1NWI7); Cld1p (N1P9W4); Mitochondrial distribution and morphology protein 35 (MDM35, YKL053C-A, O60200); Mitochondrial distribution and morphology protein 10 (MDM10, YAL010C, P18409); Maintenance of mitochondrial morphology protein 1 (MMM1, YLL006W, P41800); Mitochondrial distribution and morphology protein 34 (MDM34, YGL219C, P53083); Phosphatidate cytidylyltransferase, mitochondrial (TAM41, YGR046W, P53230); Protein UPS1, mitochondrial (UPS1, YLR193C, Q05776); Lysophosphatidic acid:oleoyl-CoA acyltransferase 1 (LOA1, YPR139C, Q06508); Mitochondrial distribution and morphology protein 12 (MDM12, YOL009C, Q92328)

Metabolites:
Coenzyme A; Glycerol 3-phosphate; Pyrophosphate; LPA(16:0/0:0); Cytidine triphosphate; Palmityl-CoA; Dihydroxyacetone phosphate; Cytidine monophosphate; NADPH; NADP; hexadec-2-enoyl-CoA; palmitoyl-CoA; hydron; water; phosphate; PA(16:0/16:1(9Z)); CL(10:0/12:0/22:0/22:0); 1-MLCL(0:0/12:0/22:0/22:0); 2-MLCL(12:0/22:0/22:0/0:0); CDP-DG(10:0/12:0); CDP-DG(22:0/22:0); PA(10:0/12:0); PGP(16:0/16:0); PG(16:0/16:0); Glycerone phosphate

Reactions of these enzymes among the pathway's metabolites:
1. PA(10:0/12:0) + Hydrogen Ion + Cytidine triphosphate => Pyrophosphate + CDP-DG(10:0/12:0); enzyme: Phosphatidate cytidylyltransferase (CDS1), Phosphatidate cytidylyltransferase, mitochondrial (TAM41)
2. CDP-DG(10:0/12:0) + Glycerol 3-phosphate => PGP(16:0/16:0) + Hydrogen Ion + Cytidine monophosphate; enzyme: CDP-diacylglycerol--glycerol-3-phosphate 3-phosphatidyltransferase (PGS1)
3. PGP(16:0/16:0) + water => phosphate + PG(16:0/16:0); enzyme: Phosphatidylglycerophosphatase GEP4, mitochondrial (GEP4)
4. PG(16:0/16:0) + CDP-DG(22:0/22:0) => Cytidine monophosphate + Hydrogen Ion + CL(10:0/12:0/22:0/22:0); enzyme: Cardiolipin synthase (CRD1)
5. CL(10:0/12:0/22:0/22:0) => 1-MLCL(0:0/12:0/22:0/22:0); enzyme: Cld1p (N1P9W4)
6. 2-MLCL(12:0/22:0/22:0/0:0) => CL(10:0/12:0/22:0/22:0); enzyme: Taz1p (N1NWI7)

Pathway: Cardiolipin Biosynthesis CL(10:0/12:0/22:0/22:0) (PW003942)